AGORA2 Salmonella enterica subsp enterica serovar Schwarzengrund str SL480: Arginine and proline metabolism
Organism: Salmonella enterica subsp enterica serovar Schwarzengrund str SL480
43 reactions and 67 genes.

1. 1-Pyrroline-4-hydroxy-2-carboxylate aminohydrolase (decyclizing) (1P4H2CBXLAH), EC 3.5.4.22
   1-Pyrroline-4-hydroxy-2-carboxylate + H2O + H+ <=> 2,5-Dioxopentanoate + Ammonium  (cytosol)
   Genes: SESB_RS12895
   MetaNetX MNXR93752

2. 5-deoxyadenosine nuclosidase (5DOAN)
   5-Deoxyadenosine + H2O => 5-deoxyribose + Adenine  (cytosol)

3. acetylglutamate kinase (ACGK), EC 2.7.2.8
   N-acetyl-L-glutamate(2-) + ATP => N-acetyl-L-gamma-glutamyl phosphate(3-) + ADP  (cytosol)
   Genes: (WP_001068656.1 or SESB_RS13855) or (WP_001068656.1 or SESB_RS13855)
   MetaNetX MNXR382

4. acetylornithine transaminase (ACOTA), EC 2.6.1.11
   N(2)-acetyl-L-ornithine + 2-Oxoglutarate <=> 2-acetamido-5-oxopentanoate + L-glutamate  (cytosol)
   Genes: SESB_RS02250
   MetaNetX MNXR30610

5. glutamate 5-kinase (GLU5K), EC 2.7.2.11
   ATP + L-glutamate => ADP + L-Glutamate 5-phosphate  (cytosol)
   Genes: (SESB_RS17470 or WP_001285275.1) or (SESB_RS14735 or WP_001001855.1)
   MetaNetX MNXR32778

6. Glutamate-5-semialdehyde dehydrogenase, reversible (G5SDr), EC 1.2.1.41
   L-Glutamate 5-phosphate + H+ + NADPH <=> L-Glutamate 5-semialdehyde + NADP+ + phosphate  (cytosol)
   Genes: SESB_RS17465
   MetaNetX MNXR2454

7. Adenosylmethionine Decarboxylase (ADMDC), EC 4.1.1.50
   S-Adenosyl-L-methionine + H+ => S-Adenosylmethioninamine + CO2  (cytosol)
   Genes: SESB_RS01710
   Rhea 15984; KEGG R00178; MetaNetX MNXR95455

8. allophanate hydrolase (ALPHNH), EC 3.5.1.54
   Allophanate + H2O + 3 H+ => 2 CO2 + 2 Ammonium  (cytosol)
   Genes: SESB_RS18790 and SESB_RS18785
   MetaNetX MNXR81667

9. amidase (AMID), EC 3.5.1.4
   4-Guanidinobutanamide + H2O => 4-Guanidinobutanoate + Ammonium  (cytosol)
   Genes: SESB_RS17535
   MetaNetX MNXR81677

10. 4-Guanidinobutanoate amidinohydrolase (4GBTAH)
   4-Guanidinobutanoate + H2O <=> 4-Aminobutanoate + Urea  (cytosol)
   Genes: SESB_RS15160 or WP_001180667.1

11. L-Arginine:glycine amidinotransferase (ARGAMDTR)
   4-Aminobutanoate + L-arginine <=> 4-Guanidinobutanoate + Ornithine  (cytosol)
   Genes: WP_000130179.1 or SESB_RS15965 or SESB_RS00910 or SESB_RS13825

12. amidase (AMID2), EC 3.5.1.4
   H2O + 2-Phenylacetamide => Ammonium + phenylacetate  (cytosol)
   Genes: SESB_RS17535
   MetaNetX MNXR81678

13. amidase (AMID4), EC 3.5.1.4
   Acetamide + H2O => Acetate + Ammonium  (cytosol)
   Genes: SESB_RS17535
   MetaNetX MNXR81680

14. amidase (AMID5), EC 3.5.1.4
   Acrylamide + H2O => acrylate + Ammonium  (cytosol)
   Genes: SESB_RS17535
   MetaNetX MNXR81681

15. Arginine deiminase (ARGDA), EC 3.5.3.6
   L-arginine + H2O => L-citrulline + Ammonium  (cytosol)
   Genes: (WP_000410843.1 or SESB_RS00265) or (SESB_RS00265 or WP_000410843.1)
   MetaNetX MNXR81722

16. arginine decarboxylase (ARGDC), EC 4.1.1.19
   L-arginine + H+ => agmatinium(2+) + CO2  (cytosol)
   Genes: SESB_RS10655 or SESB_RS06910 or (WP_000978689.1 or WP_001278580.1)
   MetaNetX MNXR778

17. agmatinase (AGMT), EC 3.5.3.11
   agmatinium(2+) + H2O => Putrescine + Urea  (cytosol)
   Genes: SESB_RS06905 or WP_000105550.1
   MetaNetX MNXR558

18. Spermidine:putrescine 4-aminobutyltransferase (PSCNABT)
   Putrescine + Spermidine <=> trimethylenediaminium + Homospermidine  (cytosol)
   Genes: SESB_RS13785 or WP_000197211.1 or SESB_RS02975

19. Putrescine:putrescine 4-aminobutyltransferase (ammonia-forming) (PTRCABT)
   2 Putrescine <=> Homospermidine + Ammonium  (cytosol)
   Genes: SESB_RS13785 or SESB_RS02975 or WP_000197211.1

20. Putrescine Transaminase (PTRCTA), EC 2.6.1.29
   2-Oxoglutarate + Putrescine => 4-Aminobutanal + L-glutamate  (cytosol)
   Genes: WP_000581214.1 or SESB_RS14615
   MetaNetX MNXR32288

21. Arginine racemase (ARGR)
   L-arginine <=> D-arginine  (cytosol)
   Genes: SESB_RS12390 or SESB_RS16945

22. Arginine succinyltransferase (AST), EC 2.3.1.109
   L-arginine + Succinyl-CoA => CoA + H+ + N2-Succinyl-L-arginine  (cytosol)
   Genes: SESB_RS19275 or WP_001263885.1
   MetaNetX MNXR879

23. Succinylarginine dihydrolase (SADH), EC 2.6.1.69
   2 H2O + 2 H+ + N2-Succinyl-L-arginine => CO2 + 2 Ammonium + N2-Succinyl-L-ornithine  (cytosol)
   Genes: (SESB_RS19285 or WP_000123944.1) or (SESB_RS00265 or WP_000410843.1)
   MetaNetX MNXR84149

24. Succinylornithine transaminase (SOTA), EC 2.6.1.81
   2-Oxoglutarate + N2-Succinyl-L-ornithine => L-glutamate + N2-Succinyl-L-glutamate 5-semialdehyde  (cytosol)
   Genes: SESB_RS19270
   MetaNetX MNXR32423

25. Succinylglutamic semialdehyde dehydrogenase (SGSAD), EC 1.2.1.71
   H2O + NAD+ + N2-Succinyl-L-glutamate 5-semialdehyde => 2 H+ + NADH + N2-Succinyl-L-glutamate  (cytosol)
   Genes: SESB_RS19280
   MetaNetX MNXR4831

26. Succinylglutamate desuccinylase (SGDS), EC 3.5.1.96
   H2O + N2-Succinyl-L-glutamate => L-glutamate + Succinate  (cytosol)
   Genes: (SESB_RS19290 or WP_000368453.1) or (WP_000368453.1 or SESB_RS19290)
   MetaNetX MNXR32394

27. Carbamate kinase (CBMKr), EC 2.7.2.2
   ATP + CO2 + Ammonium <=> ADP + Carbamoyl phosphate + 2 H+  (cytosol)
   Genes: WP_000428751.1 or SESB_RS00260
   MetaNetX MNXR81878

28. N-acetylornithine carbamoyltransferase (ACOCT), EC 2.1.3.9
   N(2)-acetyl-L-ornithine + Carbamoyl phosphate => N-Acetyl-L-citrulline + phosphate  (cytosol)
   Genes: WP_000593028.1 or WP_000098648.1 or WP_000087333.1 or SESB_RS15960 or SESB_RS06895
   MetaNetX MNXR8742

29. Creatinine iminohydrolase (CRTNIH)
   creatinine + H2O + H+ <=> N-Methylhydantoin + Ammonium  (cytosol)
   Genes: SESB_RS13920 or WP_001176283.1

30. L-Erythro-4-Hydroxyglutamate:2-Oxoglutarate Aminotransferase (EHGLAT), EC 2.6.1.1
   2-Oxoglutarate + erythro-4-hydroxy-L-glutamate(1-) => 4-hydroxy-2-oxoglutarate(2-) + L-glutamate  (cytosol)
   Genes: SESB_RS11070
   MetaNetX MNXR33771

31. 2-dehydro-3-deoxy-phosphogluconate aldolase (DDPGA), EC 4.1.2.14
   4-hydroxy-2-oxoglutarate(2-) <=> glyoxylate + Pyruvate  (cytosol)
   Genes: (SESB_RS17225 and (SESB_RS00165 or SESB_RS17225 or SESB_RS03675)) or (SESB_RS17225 or SESB_RS03675 or SESB_RS00165)
   MetaNetX MNXR1487

32. gamma-glutamyl-gamma aminobutyric acid dehydrogenase (GGGABADr), EC 1.2.1.-
   gamma-glutamyl-gamma-butyraldehyde + H2O + NADP+ <=> gamma-glutamyl-gamma aminobutyric acid + 2 H+ + NADPH  (cytosol)
   Genes: SESB_RS02550 or WP_000799940.1 or WP_001289141.1
   MetaNetX MNXR2598

33. Gamma-glutamyl-gamma aminobutyric acid dehydrogenase, NAD (GGGABARr), EC 1.2.1.-
   gamma-glutamyl-gamma-butyraldehyde + H2O + NAD+ <=> gamma-glutamyl-gamma aminobutyric acid + 2 H+ + NADH  (cytosol)
   Genes: WP_001289141.1 or WP_000799940.1 or SESB_RS02550
   MetaNetX MNXR85589

34. S-Adenosyl-L-methionine:[myelin-basic-protein]-arginine N-omega methyltransferase (MBPAOMT)
   S-Adenosyl-L-methionine + [Myeline basic protein] L-arginine <=> S-Adenosyl-L-homocysteine + H+ + [Myeline basic protein] N(omega)-methyl-L-arginine  (cytosol)
   Genes: WP_000095976.1

35. methylthioadenosine nucleosidase (MTAN), EC 3.2.2.16
   5-Methylthioadenosine + H2O => 5-Methylthio-D-ribose + Adenine  (cytosol)
   Genes: SESB_RS01920 and SESB_RS01920
   MetaNetX MNXR3638

36. L-ProlineNADP+ 5-oxidoreductase (P5CRyr), EC 1.5.1.2
   NADP+ + L-proline <=> 1-Pyrroline-5-carboxylate + 2 H+ + NADPH  (cytosol)
   Genes: SESB_RS12750 or WP_000412193.1
   MetaNetX MNXR7299

37. L-ProlineNAD+ 5-Oxidoreductase (PRO1x), EC 1.5.1.2, 1.5.99.8
   NAD+ + L-proline => 1-Pyrroline-5-carboxylate + 2 H+ + NADH  (cytosol)
   Genes: SESB_RS12750 or WP_000412193.1
   Rhea 14108; KEGG R01248; MetaNetX MNXR102303

38. Proline Dehydrogenase (PROD2), EC 1.5.-.-, 1.5.99.8
   FAD + L-proline => 1-Pyrroline-5-carboxylate + FADH2 + H+  (cytosol)
   Genes: SESB_RS11425
   KEGG R10507; MetaNetX MNXR103187

39. Proline dehydrogenase (trans-4-Hydroxy-L-proline) (PROD3), EC 1.5.99.8
   trans-4-hydroxy-L-proline + FAD <=> L-1-Pyrroline-3-hydroxy-5-carboxylate + FADH2 + H+  (cytosol)
   Genes: SESB_RS11425
   MetaNetX MNXR85051

40. Glutathionylspermidine amidase (GSPMDA), EC 3.5.1.78
   Glutathionylspermidine + H2O => Reduced glutathione + Spermidine  (cytosol)
   Genes: SESB_RS15365
   MetaNetX MNXR2822

41. Glutathionylspermidine synthetase (GSPMDS), EC 6.3.1.8
   ATP + Reduced glutathione + Spermidine => ADP + Glutathionylspermidine + H+ + phosphate  (cytosol)
   Genes: SESB_RS15365 or WP_000442833.1
   MetaNetX MNXR2823

42. Spermidine acetyltransferase (SPMDAT1), EC 2.3.1.57
   Acetyl-CoA + Spermidine => N(1)-acetylspermidinium(2+) + CoA + H+  (cytosol)
   Genes: SESB_RS04490 or WP_000199997.1
   MetaNetX MNXR104491

43. Spermidine acetyltransferase (N8) (SPMDAT2), EC 2.3.1.57, 2.6.1.29
   Acetyl-CoA + Spermidine => CoA + H+ + N(8)-acetylspermidinium(2+)  (cytosol)
   Genes: SESB_RS04490 or WP_000199997.1
   MetaNetX MNXR104492